Gut microbiome atlas model msp_1286: Glycerophospholipid metabolism
Organism: [Acidaminococcus] sp. CAG:917 (metagenomic species pangenome msp_1286)
6 reactions.
The model file names no subsystems; reactions are grouped by the subsystem or pathway that their identifiers have in BiGG, VMH, KEGG or MetaCyc, so a group may be only a fragment of its pathway.

1. sn-Glycero-3-phosphocholine glycerophosphohydrolase, EC 3.1.4.2, 3.1.4.46
   H2O + Glycerophosphocholine -> Glycerol-3-phosphate + Choline  (cytosol)

2. sn-Glycerol-3-phosphate:(acceptor) 2-oxidoreductase, EC 1.1.99.5
   FAD + Glycerol-3-phosphate <-> Glycerone-phosphate + FADH2  (cytosol)

3. CDPdiacylglycerol:sn-glycerol-3-phosphate 3-phosphatidyltransferase, EC 2.7.8.5
   Glycerol-3-phosphate + CDP-diacylglycerol -> CMP + Phosphatidylglycerophosphate  (cytosol)

4. sn-Glycero-3-phosphoethanolamine glycerophosphohydrolase, EC 3.1.4.2, 3.1.4.46
   H2O + Glycerophosphoethanolamine -> Glycerol-3-phosphate + Aminoethanol  (cytosol)

5. CTP:phosphatidate cytidyltransferase, EC 2.7.7.41
   CTP + 1,2-diacyl-sn-glycerol 3-phosphate <-> PPi + CDP-diacylglycerol  (cytosol)

6. rxn06081, EC 2.7.8.-
   CDP-diacylglycerol + Phosphatidylglycerol -> CMP + Cardiolipin  (cytosol)